One subsystem of Path2Models BMID000000140534, a genome-scale metabolic model of Bacillus selenitireducens (strain ATCC 700615 / DSM 15326 / MLS10): 8 reactions and 12 genes.
The model assigns no subsystems; reactions are grouped by the KEGG pathway of their KEGG reaction, so a group may be only a fragment of its pathway. Arrows are two-way because the pipeline did not curate directions.

1. 5,10-Methylenetetrahydrofolate:glycine hydroxymethyltransferase, EC 2.1.2.1
   (6R)-5,10-methylenetetrahydrofolate + H2O + glycine <=> L-serine + (6S)-5,6,7,8-tetrahydrofolate  (intracellular)
   Genes: Bsel_3163 or Bsel_2287 or MetaCyc_GHLG_3252_MONOMER

2. alpha-Aminopropiononitrile aminohydrolase, EC 3.5.5.1
   H(+) + 2 H2O + alpha-aminopropionitrile <=> NH4(+) + alanine  (intracellular)
   Genes: Bsel_2856

3. L-Asparagine amidohydrolase, EC 3.5.1.1, 3.5.1.38, 3.5.5.4
   NH4(+) + L-aspartate(1-) <=> L-asparagine zwitterion + H2O  (intracellular)
   Genes: Bsel_2152 or MetaCyc_GHLG_652_MONOMER or MetaCyc_GHLG_2217_MONOMER

4. L-aspartate:ammonia ligase (AMP-forming), EC 6.3.1.1, 6.3.5.4
   H(+) + diphosphate(3-) + AMP + L-asparagine zwitterion <=> NH4(+) + ATP + L-aspartate(1-)  (intracellular)
   Genes: Bsel_2152

5. gamma-Amino-gamma-cyanobutanoate aminohydrolase, EC 3.5.5.1
   2 H2O + gamma-Amino-gamma-cyanobutanoate <=> NH4(+) + glutamate(1-)  (intracellular)
   Genes: Bsel_2856

6. Formamide amidohydrolase, EC 3.5.1.49
   formamide + H2O <=> NH4(+) + formate  (intracellular)
   Genes: MetaCyc_GHLG_1969_MONOMER or MetaCyc_GHLG_1014_MONOMER

7. (5-Glutamyl)-peptide:amino-acid 5-glutamyltransferase, EC 2.3.2.2
   H2O + gamma-Glutamyl-beta-cyanoalanine <=> H(+) + 3-cyano-L-alaninate + L-glutamate  (intracellular)
   Genes: Bsel_0707 or Bsel_0857 or Bsel_2735

8. gamma-Glutamyl-beta-aminopropiononitrile amidohydrolase, EC 2.3.2.2
   H2O + gamma-glutamyl-beta-aminopropiononitrile <=> β-aminopropionitrile + L-glutamate  (intracellular)
   Genes: Bsel_0707 or Bsel_0857 or Bsel_2735

Genes: Bsel_2152, MetaCyc_GHLG_652_MONOMER, MetaCyc_GHLG_2217_MONOMER, Bsel_3163, Bsel_2287, MetaCyc_GHLG_3252_MONOMER, Bsel_2856, Bsel_0707, Bsel_0857, Bsel_2735, MetaCyc_GHLG_1969_MONOMER, MetaCyc_GHLG_1014_MONOMER

Subsystem: Cyanoamino acid metabolism